Cell wall biosynthesis in an organism or community that the file does not name
Subsystem of Tepidimicrobiaceae_MAG_01_testmultiplegenomes (TheMEMOLab/SalmonMicrobialGenomeAtlas_SMGA), a genome-scale metabolic model of an organism or community that the file does not name. It holds 40 reactions and 29 genes.

reaction | equation | compartment | EC | gene rule | PMID
N-Acetyl-D-glucosamine(anhydrous)N-Acetylmuramyl-tripeptide amidase | N-Acetyl-D-glucosamine(anhydrous)N-Acetylmuramyl-tripeptide + H2O → L-alanine-D-glutamate-meso-2,6-diaminoheptanedioate + N-Acetyl-D-glucosamine(anhydrous)N-Acetylmuramic acid | cytosol | - | Tepidimicrobiaceae_MAG_01__testmultiplegenomes.RAST.CDS.1795 or Tepidimicrobiaceae_MAG_01__testmultiplegenomes.RAST.CDS.1263 or Tepidimicrobiaceae_MAG_01__testmultiplegenomes.RAST.CDS.1203 | -
L-alanyl-gamma-glutamate epimerase | L-alanine-D-glutamate ⇌ L-alanine-L-glutamate | cytosol | 5.1.1.20 | Tepidimicrobiaceae_MAG_01__testmultiplegenomes.RAST.CDS.490 | -
anhydrous-N-Acetylmuramyl-tripeptide amidase | 1,6-anhydrous-N-Acetylmuramyl-tripeptide + H2O → L-alanine-D-glutamate-meso-2,6-diaminoheptanedioate + 1,6-anhydrous-N-Acetylmuramate | cytosol | - | Tepidimicrobiaceae_MAG_01__testmultiplegenomes.RAST.CDS.1795 or Tepidimicrobiaceae_MAG_01__testmultiplegenomes.RAST.CDS.1263 or Tepidimicrobiaceae_MAG_01__testmultiplegenomes.RAST.CDS.1203 | -
anhydrous-N-Acetylmuramyl-tetrapeptide amidase | 1,6-anhydrous-N-Acetylmuramyl-tetrapeptide + H2O → L-alanine-D-glutamate-meso-2,6-diaminoheptanedioate-D-alanine + 1,6-anhydrous-N-Acetylmuramate | cytosol | - | Tepidimicrobiaceae_MAG_01__testmultiplegenomes.RAST.CDS.1203 or Tepidimicrobiaceae_MAG_01__testmultiplegenomes.RAST.CDS.1263 or Tepidimicrobiaceae_MAG_01__testmultiplegenomes.RAST.CDS.1795 | -
glucosamine-1-phosphate N-acetyltransferase | Acetyl-CoA + D-Glucosamine 1-phosphate → N-Acetyl-D-glucosamine 1-phosphate + CoA + H+ | cytosol | 2.3.1.157, 2.3.1.4 | Tepidimicrobiaceae_MAG_01__testmultiplegenomes.RAST.CDS.1318 and Tepidimicrobiaceae_MAG_01__testmultiplegenomes.RAST.CDS.1318 | -
glutamine synthetase (uaaAgld) | ATP + Ammonium + Undecaprenyl-diphospho-N-acetylmuramoyl-(N-acetylglucosamine)-L-alanyl-D-glutamyl-L-lysyl-D-alanyl-D-alanine → ADP + H+ + phosphate + Undecaprenyl-diphospho-N-acetylmuramoyl-(N-acetylglucosamine)-L-alanyl-D-glutaminyl-L-lysyl-D-alanyl-D-alanine | cytosol | 6.3.1.2 | Tepidimicrobiaceae_MAG_01__testmultiplegenomes.RAST.CDS.1125 | -
murein D,D-carboxypeptidase (murein5px4p) (periplasm) | H2O + two disacharide linked murein units, pentapeptide crosslinked tetrapeptide (A2pm->D-ala) (middle of chain) ⇌ D-alanine + two disacharide linked murein units, tetrapeptide corsslinked tetrapeptide (A2pm->D-ala) (middle of chain) | cytosol | - | Tepidimicrobiaceae_MAG_01__testmultiplegenomes.RAST.CDS.1926 or Tepidimicrobiaceae_MAG_01__testmultiplegenomes.RAST.CDS.27 or Tepidimicrobiaceae_MAG_01__testmultiplegenomes.RAST.CDS.1440 or Tepidimicrobiaceae_MAG_01__testmultiplegenomes.RAST.CDS.1446 or Tepidimicrobiaceae_MAG_01__testmultiplegenomes.RAST.CDS.973 | -
murein D,D-carboxypeptidase (murein5p4p) (periplasm) | H2O + two linked disacharide pentapeptide and tetrapeptide murein units (uncrosslinked, middle of chain) ⇌ D-alanine + two linked disacharide tetrapeptide murein units (uncrosslinked, middle of chain) | cytosol | - | Tepidimicrobiaceae_MAG_01__testmultiplegenomes.RAST.CDS.973 or Tepidimicrobiaceae_MAG_01__testmultiplegenomes.RAST.CDS.1446 or Tepidimicrobiaceae_MAG_01__testmultiplegenomes.RAST.CDS.27 or Tepidimicrobiaceae_MAG_01__testmultiplegenomes.RAST.CDS.1926 or Tepidimicrobiaceae_MAG_01__testmultiplegenomes.RAST.CDS.1440 | -
murein D,D-endopeptidase (murein4px4px4p) (periplasm) | H2O + three disacharide linked murein units (tetrapeptide crosslinked tetrapeptide (A2pm->D-ala) & tetrapeptide corsslinked tetrapepti... <Preview truncated at 128 characters> ⇌ three disacharide linked murein units (tetrapeptide crosslinked tetrapeptide (A2pm->D-ala), one uncrosslinked tetrapaptide) (mid... <Preview truncated at 128 characters> | cytosol | - | Tepidimicrobiaceae_MAG_01__testmultiplegenomes.RAST.CDS.27 or Tepidimicrobiaceae_MAG_01__testmultiplegenomes.RAST.CDS.1926 or Tepidimicrobiaceae_MAG_01__testmultiplegenomes.RAST.CDS.1440 or Tepidimicrobiaceae_MAG_01__testmultiplegenomes.RAST.CDS.1446 or Tepidimicrobiaceae_MAG_01__testmultiplegenomes.RAST.CDS.973 | -
phosphoglucosamine mutase | D-Glucosamine 1-phosphate ⇌ D-Glucosamine 6-phosphate | cytosol | 5.4.2.10 | Tepidimicrobiaceae_MAG_01__testmultiplegenomes.RAST.CDS.1658 | -
Polyglycerol-phosphate alpha-glucosyltransferase | Prenol-45n teichoic acid + 45 UDPglucose ⇌ 45 H+ + Prenol-45n teichoic acid-glucose substituted + 45 UDP | cytosol | - | Tepidimicrobiaceae_MAG_01__testmultiplegenomes.RAST.CDS.1515 or Tepidimicrobiaceae_MAG_01__testmultiplegenomes.RAST.CDS.740 | -
DTDP-4-Dehydrorhamnose 3, 5-Epimerase | dTDP-4-dehydro-6-deoxy-alpha-D-glucose(2-) → dTDP-4-dehydro-6-deoxy-L-mannose(2-) | cytosol | 5.1.3.13 | - | -
Myristoyl-lipoteichoic acid synthesis n=24 linked glucose substituted | Myristoyllipoteichoic acid (n=24), linked, unsubstituted + 24 UDPglucose ⇌ 24 H+ + Myristoyllipoteichoic acid (n=24), linked, glucose substituted + 24 UDP | cytosol | - | Tepidimicrobiaceae_MAG_01__testmultiplegenomes.RAST.CDS.740 or Tepidimicrobiaceae_MAG_01__testmultiplegenomes.RAST.CDS.1515 | -
Palmitoyl-lipoteichoic acid synthesis n=24 linked glucose substituted | Palmitoyllipoteichoic acid (n=24), linked, unsubstituted + 24 UDPglucose ⇌ 24 H+ + Palmitoyllipoteichoic acid (n=24), linked, glucose substituted + 24 UDP | cytosol | - | Tepidimicrobiaceae_MAG_01__testmultiplegenomes.RAST.CDS.1515 or Tepidimicrobiaceae_MAG_01__testmultiplegenomes.RAST.CDS.740 | -
Stearoyl-lipoteichoic acsd synthesis n=24 linked glucose substituted | Stearoyllipoteichoic acid (n=24), linked, unsubstituted + 24 UDPglucose ⇌ 24 H+ + Stearoyllipoteichoic acid (n=24), linked, glucose substituted + 24 UDP | cytosol | - | Tepidimicrobiaceae_MAG_01__testmultiplegenomes.RAST.CDS.740 or Tepidimicrobiaceae_MAG_01__testmultiplegenomes.RAST.CDS.1515 | -
Isotetradecanoyl-lipoteichoic acid synthesis n=24 linked glucose substituted | Isotetradecanoyllipoteichoic acid (n=24), linked, unsubstituted + 24 UDPglucose ⇌ 24 H+ + Isotetradecanoyllipoteichoic acid (n=24), linked, glucose substituted + 24 UDP | cytosol | - | Tepidimicrobiaceae_MAG_01__testmultiplegenomes.RAST.CDS.740 or Tepidimicrobiaceae_MAG_01__testmultiplegenomes.RAST.CDS.1515 | -
Isohexadecanoyl-lipoteichoic acid synthesis n=24 linked glucose substituted | Isohexadecanoyllipoteichoic acid (n=24), linked, unsubstituted + 24 UDPglucose ⇌ 24 H+ + Isohexadecanoyllipoteichoic acid (n=24), linked, glucose substituted + 24 UDP | cytosol | - | Tepidimicrobiaceae_MAG_01__testmultiplegenomes.RAST.CDS.1515 or Tepidimicrobiaceae_MAG_01__testmultiplegenomes.RAST.CDS.740 | -
myristoyl-lipoteichoic acid synthesis (n=24), linked, N-acetylglucosamine substituted | Myristoyllipoteichoic acid (n=24), linked, unsubstituted + 24 UDP-N-acetyl-alpha-D-glucosamine(2-) ⇌ 24 H+ + Myristoyllipoteichoic acid (n=24), linked, N-acetyl-D-glucosamine + 24 UDP | cytosol | - | Tepidimicrobiaceae_MAG_01__testmultiplegenomes.RAST.CDS.204 or Tepidimicrobiaceae_MAG_01__testmultiplegenomes.RAST.CDS.1452 | -
palmitoyl-lipoteichoic acid synthesis (n=24), linked, N-acetylglucosamine substituted | Palmitoyllipoteichoic acid (n=24), linked, unsubstituted + 24 UDP-N-acetyl-alpha-D-glucosamine(2-) ⇌ 24 H+ + Palmitoyllipoteichoic acid (n=24), linked, N-acetyl-D-glucosamine + 24 UDP | cytosol | - | Tepidimicrobiaceae_MAG_01__testmultiplegenomes.RAST.CDS.1452 or Tepidimicrobiaceae_MAG_01__testmultiplegenomes.RAST.CDS.204 | -
stearoyl-lipoteichoic acid synthesis (n=24), linked, N-acetylglucosamine substituted | Stearoyllipoteichoic acid (n=24), linked, unsubstituted + 24 UDP-N-acetyl-alpha-D-glucosamine(2-) ⇌ 24 H+ + Stearoyllipoteichoic acid (n=24), linked, N-acetyl-D-glucosamine + 24 UDP | cytosol | - | Tepidimicrobiaceae_MAG_01__testmultiplegenomes.RAST.CDS.1452 or Tepidimicrobiaceae_MAG_01__testmultiplegenomes.RAST.CDS.204 | -
anteisopentadecanoyl-lipoteichoic acid synthesis (n=24), linked, N-acetylglucosamine substituted | Anteisopentadecanoyllipoteichoic acid (n=24), linked, unsubstituted + 24 UDP-N-acetyl-alpha-D-glucosamine(2-) ⇌ Anteisopentadecanoyllipoteichoic acid (n=24), linked, N-acetyl-D-glucosamine + 24 H+ + 24 UDP | cytosol | - | Tepidimicrobiaceae_MAG_01__testmultiplegenomes.RAST.CDS.204 or Tepidimicrobiaceae_MAG_01__testmultiplegenomes.RAST.CDS.1452 | -
isotetradecanoyl-lipoteichoic acid synthesis (n=24), linked, N-acetylglucosamine substituted | Isotetradecanoyllipoteichoic acid (n=24), linked, unsubstituted + 24 UDP-N-acetyl-alpha-D-glucosamine(2-) ⇌ 24 H+ + Isotetradecanoyllipoteichoic acid (n=24), linked, N-acetyl-D-glucosamine + 24 UDP | cytosol | - | Tepidimicrobiaceae_MAG_01__testmultiplegenomes.RAST.CDS.204 or Tepidimicrobiaceae_MAG_01__testmultiplegenomes.RAST.CDS.1452 | -
isopentadecanoyl-lipoteichoic acid synthesis (n=24), linked, N-acetylglucosamine substituted | Isopentadecanoyllipoteichoic acid (n=24), linked, unsubstituted + 24 UDP-N-acetyl-alpha-D-glucosamine(2-) ⇌ 24 H+ + Isopentadecanoyllipoteichoic acid (n=24), linked, N-acetyl-D-glucosamine + 24 UDP | cytosol | - | Tepidimicrobiaceae_MAG_01__testmultiplegenomes.RAST.CDS.204 or Tepidimicrobiaceae_MAG_01__testmultiplegenomes.RAST.CDS.1452 | -
isohexadecanoyl-lipoteichoic acid synthesis (n=24), linked, N-acetylglucosamine substituted | Isohexadecanoyllipoteichoic acid (n=24), linked, unsubstituted + 24 UDP-N-acetyl-alpha-D-glucosamine(2-) ⇌ 24 H+ + Isohexadecanoyllipoteichoic acid (n=24), linked, N-acetyl-D-glucosamine + 24 UDP | cytosol | - | Tepidimicrobiaceae_MAG_01__testmultiplegenomes.RAST.CDS.204 or Tepidimicrobiaceae_MAG_01__testmultiplegenomes.RAST.CDS.1452 | -
UDP-N-acetylmuramoyl-L-alanyl-D-glutamyl-L-lysine:alanyl-D-alanine | D-Alanyl-D-alanine + ATP + UDP-N-acetylmuramoyl-L-alanyl-gamma-D-glutamyl-L-lysine ⇌ ADP + H+ + phosphate + UDP-N-acetylmuramoyl-L-alanyl-gamma-D-glutamyl-L-lysyl-D-alanyl-D-alanine | cytosol | - | Tepidimicrobiaceae_MAG_01__testmultiplegenomes.RAST.CDS.779 or Tepidimicrobiaceae_MAG_01__testmultiplegenomes.RAST.CDS.1129 | -
phospho-N-acetylmuramoyl-pentapeptide-transferase (gamma-glutamate) | UDP-N-acetylmuramoyl-L-alanyl-gamma-D-glutamyl-L-lysyl-D-alanyl-D-alanine + Undecaprenyl phosphate → Undecaprenyl-diphospho-N-acetylmuramoyl-L-alanyl-gamma-D-glutamyl-L-lysyl-D-alanyl-D-alanine + UMP | cytosol | 2.7.8.13 | Tepidimicrobiaceae_MAG_01__testmultiplegenomes.RAST.CDS.1366 | -
UDP-N-acetylglucosamine-N-acetylmuramyl-(pentapeptide)pyrophosphoryl-undecaprenol N-acetylglucosamine transferase | Undecaprenyl-diphospho-N-acetylmuramoyl-L-alanyl-gamma-D-glutamyl-L-lysyl-D-alanyl-D-alanine + UDP-N-acetyl-alpha-D-glucosamine(2-) → H+ + Undecaprenyl-diphospho-N-acetylmuramoyl-(N-acetylglucosamine)-L-alanyl-gamma-D-glutamyl-L-lysyl-D-alanyl-D-alanine + UDP | cytosol | 2.4.1.227 | Tepidimicrobiaceae_MAG_01__testmultiplegenomes.RAST.CDS.1369 | -
glutamine synthetase (uaaGgla) | ATP + Ammonium + Undecaprenyl-diphospho-N-acetylmuramoyl-(N-acetylglucosamine)-L-alanyl-gamma-D-glutamyl-L-lysyl-D-alanyl-D-alanine → ADP + H+ + phosphate + Undecaprenyl-diphospho-N-acetylmuramoyl-(N-acetylglucosamine)-L-alanyl-D-isoglutaminyl-L-lysyl-D-alanyl-D-alanine | cytosol | 6.3.1.2, 6.3.5.- | Tepidimicrobiaceae_MAG_01__testmultiplegenomes.RAST.CDS.1125 | -
UDP-N-acetylenolpyruvoylglucosamine reductase | H+ + NADPH + UDP-N-acetyl-3-O-(1-carboxyvinyl)-D-glucosamine → NADP+ + UDP-N-acetylmuramate | cytosol | 1.3.1.98 | Tepidimicrobiaceae_MAG_01__testmultiplegenomes.RAST.CDS.1579 | -
UDP-N-acetylmuramoyl-L-alanine synthetase | L-alanine + ATP + UDP-N-acetylmuramate → ADP + H+ + phosphate + UDP-N-acetylmuramoyl-L-alanine | cytosol | 6.3.2.8 | Tepidimicrobiaceae_MAG_01__testmultiplegenomes.RAST.CDS.1321 | -
UDP-N-acetylmuramoyl-L-alanyl-D-glutamate synthetase | ATP + D-Glutamate + UDP-N-acetylmuramoyl-L-alanine → ADP + H+ + phosphate + UDP-N-acetylmuramoyl-L-alanyl-D-glutamate | cytosol | 6.3.2.9 | Tepidimicrobiaceae_MAG_01__testmultiplegenomes.RAST.CDS.1367 | -
UDP-N-acetylmuramoyl-L-alanyl-D-glutamyl-meso-2,6-diaminopimelate synthetase | meso-2,6-Diaminoheptanedioate + ATP + UDP-N-acetylmuramoyl-L-alanyl-D-glutamate → ADP + H+ + phosphate + UDP-N-acetylmuramoyl-L-alanyl-D-gamma-glutamyl-meso-2,6-diaminopimelate | cytosol | 6.3.2.13 | Tepidimicrobiaceae_MAG_01__testmultiplegenomes.RAST.CDS.1365 or Tepidimicrobiaceae_MAG_01__testmultiplegenomes.RAST.CDS.1846 | -
UDP-N-acetylmuramoyl-L-alanyl-D-glutamyl-meso-2,6-diaminopimeloyl-D-alanyl-D-alanine synthetase | D-Alanyl-D-alanine + ATP + UDP-N-acetylmuramoyl-L-alanyl-D-gamma-glutamyl-meso-2,6-diaminopimelate → ADP + H+ + phosphate + UDP-N-acetylmuramoyl-L-alanyl-D-glutamyl-meso-2,6-diaminopimeloyl-D-alanyl-D-alanine | cytosol | 6.3.2.10 | Tepidimicrobiaceae_MAG_01__testmultiplegenomes.RAST.CDS.1129 or Tepidimicrobiaceae_MAG_01__testmultiplegenomes.RAST.CDS.779 | -
phospho-N-acetylmuramoyl-pentapeptide-transferase (meso-2,6-diaminopimelate) | Undecaprenyl phosphate + UDP-N-acetylmuramoyl-L-alanyl-D-glutamyl-meso-2,6-diaminopimeloyl-D-alanyl-D-alanine → Undecaprenyl-diphospho-N-acetylmuramoyl-L-alanyl-D-glutamyl-meso-2,6-diaminopimeloyl-D-alanyl-D-alanine + UMP | cytosol | 2.7.8.13 | Tepidimicrobiaceae_MAG_01__testmultiplegenomes.RAST.CDS.1366 | -
UDP-N-acetylglucosamine-N-acetylmuramyl-(pentapeptide)pyrophosphoryl-undecaprenol N-acetylglucosamine transferase | UDP-N-acetyl-alpha-D-glucosamine(2-) + Undecaprenyl-diphospho-N-acetylmuramoyl-L-alanyl-D-glutamyl-meso-2,6-diaminopimeloyl-D-alanyl-D-alanine → H+ + Undecaprenyl-diphospho-N-acetylmuramoyl-(N-acetylglucosamine)-L-ala-D-glu-meso-2,6-diaminopimeloyl-D-ala-D-ala + UDP | cytosol | 2.4.1.227 | Tepidimicrobiaceae_MAG_01__testmultiplegenomes.RAST.CDS.1369 | -
glutamine synthetase (uaagmda) | ATP + Ammonium + Undecaprenyl-diphospho-N-acetylmuramoyl-(N-acetylglucosamine)-L-ala-D-glu-meso-2,6-diaminopimeloyl-D-ala-D-ala → ADP + H+ + phosphate + Undecaprenyl-diphospho-N-acetylmuramoyl-(N-acetylglucosamine)-L-alanyl-D-glutaminyl-meso-2,6-diaminopimeloyl-D-alanyl-D-alanine | cytosol | 6.3.1.2 | Tepidimicrobiaceae_MAG_01__testmultiplegenomes.RAST.CDS.1125 | -
Peptidoglycan subunit synthesis | Peptidoglycan polymer (n-1 subunits) + H+ + Undecaprenyl-diphospho-N-acetylmuramoyl-(N-acetylglucosamine)-L-ala-D-glu-meso-2,6-diaminopimeloyl-D-ala-D-ala → Peptidoglycan polymer (n subunits) + CO2 + Undecaprenyl diphosphate | cytosol | - | Tepidimicrobiaceae_MAG_01__testmultiplegenomes.RAST.CDS.995 or Tepidimicrobiaceae_MAG_01__testmultiplegenomes.RAST.CDS.133 | -
undecaprenyl-diphosphatase | H2O + Undecaprenyl diphosphate → H+ + phosphate + Undecaprenyl phosphate | cytosol | - | Tepidimicrobiaceae_MAG_01__testmultiplegenomes.RAST.CDS.772 | -
UDP-N-acetylglucosamine:undecaprenylphosphate N-acetylglucosamine -1-phosphate transferase | UDP-N-acetyl-alpha-D-glucosamine(2-) + Undecaprenyl phosphate → UMP + Undecaprenyl diphospho N-acetyl-glucosamine | cytosol | - | Tepidimicrobiaceae_MAG_01__testmultiplegenomes.RAST.CDS.1452 or Tepidimicrobiaceae_MAG_01__testmultiplegenomes.RAST.CDS.204 | -
UDP-N-acetylmuramoyl-L-alanyl-D-gamma-glutamyl-meso-2,6-diaminopimelate-D-alanine L,D-carboxypeptidase | H2O + UDP-N-acetylmuramoyl-L-alanyl-D-gamma-glutamyl-meso-2,6-diaminopimelate-D-alanine → D-alanine + UDP-N-acetylmuramoyl-L-alanyl-D-gamma-glutamyl-meso-2,6-diaminopimelate | cytosol | - | Tepidimicrobiaceae_MAG_01__testmultiplegenomes.RAST.CDS.619 | -

Genes: Tepidimicrobiaceae_MAG_01__testmultiplegenomes.RAST.CDS.1452, Tepidimicrobiaceae_MAG_01__testmultiplegenomes.RAST.CDS.204, Tepidimicrobiaceae_MAG_01__testmultiplegenomes.RAST.CDS.1795, Tepidimicrobiaceae_MAG_01__testmultiplegenomes.RAST.CDS.1263, Tepidimicrobiaceae_MAG_01__testmultiplegenomes.RAST.CDS.1203, Tepidimicrobiaceae_MAG_01__testmultiplegenomes.RAST.CDS.490, Tepidimicrobiaceae_MAG_01__testmultiplegenomes.RAST.CDS.1318, Tepidimicrobiaceae_MAG_01__testmultiplegenomes.RAST.CDS.1125, Tepidimicrobiaceae_MAG_01__testmultiplegenomes.RAST.CDS.1926, Tepidimicrobiaceae_MAG_01__testmultiplegenomes.RAST.CDS.27, Tepidimicrobiaceae_MAG_01__testmultiplegenomes.RAST.CDS.1440, Tepidimicrobiaceae_MAG_01__testmultiplegenomes.RAST.CDS.1446, Tepidimicrobiaceae_MAG_01__testmultiplegenomes.RAST.CDS.973, Tepidimicrobiaceae_MAG_01__testmultiplegenomes.RAST.CDS.1366, Tepidimicrobiaceae_MAG_01__testmultiplegenomes.RAST.CDS.995, Tepidimicrobiaceae_MAG_01__testmultiplegenomes.RAST.CDS.133, Tepidimicrobiaceae_MAG_01__testmultiplegenomes.RAST.CDS.1658, Tepidimicrobiaceae_MAG_01__testmultiplegenomes.RAST.CDS.1515, Tepidimicrobiaceae_MAG_01__testmultiplegenomes.RAST.CDS.740, Tepidimicrobiaceae_MAG_01__testmultiplegenomes.RAST.CDS.1365, Tepidimicrobiaceae_MAG_01__testmultiplegenomes.RAST.CDS.1846, Tepidimicrobiaceae_MAG_01__testmultiplegenomes.RAST.CDS.779, Tepidimicrobiaceae_MAG_01__testmultiplegenomes.RAST.CDS.1129, Tepidimicrobiaceae_MAG_01__testmultiplegenomes.RAST.CDS.1369, Tepidimicrobiaceae_MAG_01__testmultiplegenomes.RAST.CDS.1367, Tepidimicrobiaceae_MAG_01__testmultiplegenomes.RAST.CDS.1321, Tepidimicrobiaceae_MAG_01__testmultiplegenomes.RAST.CDS.1579, Tepidimicrobiaceae_MAG_01__testmultiplegenomes.RAST.CDS.772, Tepidimicrobiaceae_MAG_01__testmultiplegenomes.RAST.CDS.619